Starch and sucrose metabolism in an organism or community that the file does not name
Subsystem of SRR9206439.asm1 (Gibbons-Lab/2021_microbiome_course_data), a genome-scale metabolic model of an organism or community that the file does not name. It holds 12 reactions and 9 genes.
The model file names no subsystems; reactions are grouped by the subsystem or pathway that their identifiers have in BiGG, VMH, KEGG or MetaCyc, so a group may be only a fragment of its pathway.

- Cellobiose + H2O <-> 2 D-Glucose in the cytosol. Beta-glucosidase (EC 3.2.1.21, 3.2.1.74), encoded by k141_100_111 or k141_82_169.
- H2O + Maltose 6'-phosphate <-> D-Glucose 6-phosphate + D-Glucose in the cytosol. Maltose 6  phosphate glucosidase (EC 3.2.1.122), no gene assigned.
- ATP + Cellobiose + H2O -> ADP + D-Glucose 6-phosphate + D-Glucose + H+ in the cytosol. Beta-glucoside kinase, encoded by k141_27_7.
- 4 ADPglucose -> 4 ADP + Glycogen 4 units linear glucan + 4 H+ in the cytosol. Glycogen synthase  ADPGlc   4 units, no gene assigned.
- Glycogen 4 units linear glucan -> Branching glycogen 4 units in the cytosol. 1 4 alpha glucan branching enzyme  glyg4n   bglyg4n, no gene assigned.
- Branching glycogen 4 units -> Glycogen 4 units linear glucan in the cytosol. Glycogen debranching enzyme  bglyg4n   glyg4n, encoded by k141_81_9.
- Branching glycogen 4 units + H2O -> Maltotetraose in the cytosol. Isoamylase, encoded by k141_81_9.
- ATP + Maltose <-> ADP + H+ + Alpha-maltose 1-phosphate in the cytosol. RXN-12960, encoded by k141_44_3.
- 2 Alpha-maltose 1-phosphate -> Glycogen 4 units linear glucan + 2 Phosphate in the cytosol. Maltosyltransferase  4 units specific, no gene assigned.
- H2O + Maltose -> 2 D-Glucose in the cytosol. Alpha glucosidase (EC 3.2.1.20), encoded by k141_100_127 or k141_78_5.
- Maltose + Phosphate -> H2O + Maltose 6'-phosphate in the cytosol. MNXR86162, encoded by k141_31_312.
- Beta D Glucose 1 phosphate -> D-Glucose 6-phosphate in the cytosol. PGMT_2, encoded by k141_108_292.

Genes: k141_100_111, k141_82_169, k141_27_7, k141_81_9, k141_44_3, k141_100_127, k141_78_5, k141_31_312, k141_108_292